ecoli_k12_genome (kshitijtandon/fisabio-gapseq-workshop): fucose degradation
Organism: an organism or community that the file does not name
3 reactions and 3 genes.

1. L-fucose aldose-ketose-isomerase, EC 5.3.1.3
   L-Fucose ⇌ L-Fuculose  (cytosol)
   Genes: NP_417282.1

2. ATP:L-fuculose 1-phosphotransferase, EC 2.7.1.51
   ATP + L-Fuculose → H+ + ADP + L-Fuculose1-phosphate  (cytosol)
   Genes: NP_418340.1

3. L-Fuculose-1-phosphate lactaldehyde-lyase, EC 4.1.2.17
   L-Fuculose1-phosphate ⇌ Glycerone-phosphate + L-Lactaldehyde  (cytosol)
   Genes: NP_417218.1